Chloroalkane and chloroalkene degradation in Toxoplasma gondii ME49
Subsystem of iTgo2020_krishnan (maureencarey/paradigm), a genome-scale metabolic model of Toxoplasma gondii ME49. It holds 4 reactions and 2 genes.

1. trans-3-Chloro-2-propene-1-ol:NAD+ oxidoreductase, EC 1.1.1.1
   NAD+ + trans-3-Chloro-2-propene-1-ol ⇌ NADH + H+ + trans-3-Chloroallyl aldehyde  (cytosol)
   Genes: TGME49_311780

2. cis-3-chloro-2-propene-1-ol:NAD+ oxidoreductase, EC 1.1.1.1
   NAD+ + cis-3-Chloro-2-propene-1-ol ⇌ NADH + H+ + cis-3-Chloroallyl aldehyde  (cytosol)
   Genes: TGME49_311780

3. trichloroethene,NADH:oxygen oxidoreductase (glyoxylate-forming), EC 1.14.12.11
   H2O + NADH + Oxygen + Trichloroethene → NAD+ + Glyoxylate + 3 H+ + 3 Hydrochloric acid  (mitochondria)
   Genes: TGME49_207620

4. trichloroethene,NADH:oxygen oxidoreductase (formate-forming), EC 1.14.12.11
   2 H2O + NADH + Oxygen + Trichloroethene ⇌ NAD+ + 2 Formate + 4 H+ + 3 Hydrochloric acid  (mitochondria)
   Genes: TGME49_207620